Path2Models BMID000000142654: genome-scale metabolic model of Wolbachia endosymbiont of Drosophila simulans wNo
Generated automatically from KEGG and MetaCyc with the SuBliMinaL Toolbox for the Path2Models project (PMID 24180668). The file also holds 501 placeholder transport steps without genes, one for each metabolite, which are not listed.

The model has 409 reactions, 945 metabolites and 211 genes. Metabolites by compartment: intracellular 457, extracellular 455, biomass 33.
The model assigns no subsystems; reactions are grouped by the KEGG pathway of their KEGG reaction, so a group may be only a fragment of its pathway. Arrows are two-way because the pipeline did not curate directions.

Subsystems (reactions, genes):
- Purine metabolism: 50, 33
- Fatty acid biosynthesis: 41, 7
- Pyrimidine metabolism: 35, 30
- Citrate cycle (TCA cycle): 22, 18
- Aminoacyl-tRNA biosynthesis: 22, 25
- Ubiquinone and other terpenoid-quinone biosynthesis: 19, 9
- One carbon pool by folate: 18, 7
- Arginine and proline metabolism: 17, 7
- Carbon fixation pathways in prokaryotes: 16, 24
- Alanine, aspartate and glutamate metabolism: 16, 11
- Glycolysis / Gluconeogenesis: 15, 14
- Carbon fixation in photosynthetic organisms: 15, 10
- Pyruvate metabolism: 14, 16
- Glycerophospholipid metabolism: 13, 10
- Peptidoglycan biosynthesis: 13, 10
- Folate biosynthesis: 13, 4
- Terpenoid backbone biosynthesis: 13, 8
- Lysine biosynthesis: 12, 12
- Porphyrin and chlorophyll metabolism: 12, 11
- Glycine, serine and threonine metabolism: 11, 10
- Cysteine and methionine metabolism: 10, 5
- Biotin metabolism: 10, 5
- Methane metabolism: 9, 10
- Glyoxylate and dicarboxylate metabolism: 9, 8
- Riboflavin metabolism: 9, 6
- Pentose phosphate pathway: 8, 5
- Amino sugar and nucleotide sugar metabolism: 8, 5
- Reactions with no subsystem: 7, 13
- Phenylalanine, tyrosine and tryptophan biosynthesis: 7, 1
- Glutathione metabolism: 6, 5
- Vitamin B6 metabolism: 6, 2
- Valine, leucine and isoleucine degradation: 5, 9
- Biosynthesis of unsaturated fatty acids: 5, 5
- D-Glutamine and D-glutamate metabolism: 5, 6
- Nitrogen metabolism: 5, 3
- Thiamine metabolism: 5, 5
- Fructose and mannose metabolism: 4, 2
- Inositol phosphate metabolism: 4, 2
- Phenylalanine metabolism: 4, 1
- Selenocompound metabolism: 4, 4
- Glycerolipid metabolism: 4, 4
- Nicotinate and nicotinamide metabolism: 4, 2
- Pantothenate and CoA biosynthesis: 4, 3
- Lipoic acid metabolism: 4, 2
- Propanoate metabolism: 3, 4
- Tyrosine metabolism: 3, 1
- Butanoate metabolism: 3, 9
- Pentose and glucuronate interconversions: 2, 2
- Lysine degradation: 2, 2
- Tropane, piperidine and pyridine alkaloid biosynthesis: 2, 1
- Isoquinoline alkaloid biosynthesis: 2, 1
- Streptomycin biosynthesis: 2, 2
- Ascorbate and aldarate metabolism: 1, 1
- Starch and sucrose metabolism: 1, 1
- Taurine and hypotaurine metabolism: 1, 2
- Cyanoamino acid metabolism: 1, 1
- Novobiocin biosynthesis: 1, 1
- Polyketide sugar unit biosynthesis: 1, 1
- Biosynthesis of vancomycin group antibiotics: 1, 1
- D-Alanine metabolism: 1, 1
- Zeatin biosynthesis: 1, 1
- Biosynthesis of ansamycins: 1, 1

Biomass reaction BIOMASS_REACTION: glycine + L-tyrosine zwitterion + L-aspartate(1-) + L-lysinium(1+) + L-threonine zwitterion + L-isoleucine zwitterion + L-leucine zwitterion + L-valine zwitterion + L-argininium(1+) + L-asparagine zwitterion + glutamate(1-) + L-glutamine zwitterion + L-proline + L-histidine zwitterion + L-alanine zwitterion + L-serine + L-cysteine zwitterion + L-methionine zwitterion + L-phenylalanine + L-tryptophan zwitterion + AMP + GMP(3-) + CMP + UMP(2-) + dAMP + dGMP(2-) + dCMP(2-) + dTMP + glycogen + ATP => ADP + phosphate + biomass